Cardiolipin Biosynthesis CL(18:1(9Z)/20:3(11Z,14Z,17Z)/14:0/20:4(5Z,8Z,11Z,14Z)) (PW298412)

Organism: Mus musculus
Category: Metabolic
Propagated by homology from PW217041

Description:
Cardiolipin (CL) is an important component of the inner mitochondrial membrane where it constitutes about 20% of the total lipid composition. It is essential for the optimal function of numerous enzymes that are involved in mitochondrial energy metabolism (Wikipedia). Cardiolipin biosynthesis occurs mainly in the mitochondria, but there also exists an alternative synthesis route for CDP-diacylglycerol that takes place in the endoplasmic reticulum. This second route may supplement this pathway. All membrane-localized enzymes are coloured dark green in the image. First, dihydroxyacetone phosphate (or glycerone phosphate) from glycolysis is used by the cytosolic enzyme glycerol-3-phosphate dehydrogenase [NAD(+)] to synthesize sn-glycerol 3-phosphate. Second, the mitochondrial outer membrane enzyme glycerol-3-phosphate acyltransferase esterifies an acyl-group to the sn-1 position of sn-glycerol 3-phosphate to form 1-acyl-sn-glycerol 3-phosphate (lysophosphatidic acid or LPA). Third, the enzyme 1-acyl-sn-glycerol-3-phosphate acyltransferase converts LPA into phosphatidic acid (PA or 1,2-diacyl-sn-glycerol 3-phosphate) by esterifying an acyl-group to the sn-2 position of the glycerol backbone. PA is then transferred to the inner mitochondrial membrane to continue cardiolipin synthesis. Fourth, magnesium-dependent phosphatidate cytidylyltransferase catalyzes the conversion of PA into CDP-diacylglycerol. Fifth, CDP-diacylglycerol--glycerol-3-phosphate 3-phosphatidyltransferase synthesizes phosphatidylglycerophosphate (PGP). Sixth, phosphatidylglycerophosphatase and protein-tyrosine phosphatase dephosphorylates PGP to form phosphatidylglycerol (PG). Last, cardiolipin synthase catalyzes the synthesis of cardiolipin by transferring a phosphatidyl group from a second CDP-diacylglycerol to PG. It requires a divalent metal cation cofactor.

Reactions among these elements:
1. Dihydroxyacetone phosphate + NADH => Glycerol 3-phosphate + NAD; enzyme: Glycerol-3-phosphate dehydrogenase [NAD(+)], cytoplasmic (Gpd1)
2. Oleoyl-CoA + Glycerol 3-phosphate => Coenzyme A + LysoPA(18:1(9Z)/0:0); enzyme: Glycerol-3-phosphate acyltransferase (Gpam), glycerol-3-phosphate acyltransferase

Proteins:
Glycerol-3-phosphate dehydrogenase [NAD(+)], cytoplasmic (Gpd1, P13707); Glycerol-3-phosphate dehydrogenase [NAD(+)], cytoplasmic (Gpd1, Q5DTS5); 1-Acyl-sn-glycerol-3-phosphate acyltransferase epsilon (Agpat5, Q9D1E8); 1-acyl-sn-glycerol-3-phosphate acyltransferase epsilon (Agpat5, Q8CGN6); Phosphatidate cytidylyltransferase 2 (Cds2, Q99L43); Phosphatidate cytidylyltransferase 2 (Cds2, Q6NSU1); CDP-diacylglycerol--glycerol-3-phosphate 3-phosphatidyltransferase, mitochondrial (Pgs1, Q8BHF7); CDP-diacylglycerol--glycerol-3-phosphate 3-phosphatidyltransferase, mitochondrial (Pgs1, Q8R4R7); Phosphatidylglycerophosphatase and protein-tyrosine phosphatase 1 (Ptpmt1, Q66GT5); Phosphatidylglycerophosphatase and protein-tyrosine phosphatase 1 (Ptpmt1, Q9D622); Glycerol-3-phosphate acyltransferase; Cardiolipin synthase

Genes in the diagram:
Gpam, Crls1

Metabolites:
CDP-DG(14:0/20:4(5Z,8Z,11Z,14Z)); Coenzyme A; Cytidine monophosphate; Cytidine triphosphate; Dihydroxyacetone phosphate; Eicosatrienoyl-CoA; Glycerol 3-phosphate; Hydrogen Ion; LysoPA(18:1(9Z)/0:0); NAD; NADH; Oleoyl-CoA; PG(16:0/16:0); Phosphate; Pyrophosphate; Water